One subsystem of Aliivibrio_sp_A24_bc68_testmultiplegenomes (TheMEMOLab/SalmonMicrobialGenomeAtlas_SMGA), a genome-scale metabolic model of an organism or community that the file does not name: 9 reactions and 8 genes.

- 5-amino-1-(5-phospho-D-ribosyl)imidazole + Water + Nicotinamide adenine dinucleotide -> 4-Amino-2-methyl-5-phosphomethylpyrimidine + 2 Formate + 3 proton + Nicotinamide adenine dinucleotide - reduced in the cytosol. 4-amino-2-methyl-5-phosphomethylpyrimidine synthetase, encoded by Aliivibrio_sp._A24_bc68__testmultiplegenomes.RAST.CDS.30.
- 4-Amino-2-methyl-5-phosphomethylpyrimidine + ATP -> 2-Methyl-4-amino-5-hydroxymethylpyrimidine diphosphate + ADP in the cytosol. phosphomethylpyrimidine kinase (EC 2.7.4.7), encoded by Aliivibrio_sp._A24_bc68__testmultiplegenomes.RAST.CDS.2870.
- 2-Methyl-4-amino-5-hydroxymethylpyrimidine diphosphate + 4-Methyl-5-(2-phosphoethyl)-thiazole + proton -> Diphosphate + Thiamin monophosphate in the cytosol. thiamine-phosphate diphosphorylase (EC 2.5.1.3), encoded by Aliivibrio_sp._A24_bc68__testmultiplegenomes.RAST.CDS.29 or Aliivibrio_sp._A24_bc68__testmultiplegenomes.RAST.CDS.2876.
- ATP + Thiamin monophosphate -> ADP + Thiamine diphosphate in the cytosol. thiamine-phosphate kinase (EC 2.7.4.16), encoded by Aliivibrio_sp._A24_bc68__testmultiplegenomes.RAST.CDS.2138.
- 5-amino-1-(5-phospho-D-ribosyl)imidazole + S-Adenosyl-L-methionine -> 4-Amino-2-methyl-5-phosphomethylpyrimidine + carbon monoxide + 5-Deoxyadenosine + Formate + 2 proton + L-methionine in the cytosol. 4-amino-2-methyl-5-phosphomethylpyrimidine synthetase, encoded by Aliivibrio_sp._A24_bc68__testmultiplegenomes.RAST.CDS.30.
- ATP + Thiamin -> ADP + proton + Thiamin monophosphate in the cytosol. thiamine kinase (EC 2.7.1.89), encoded by Aliivibrio_sp._A24_bc68__testmultiplegenomes.RAST.CDS.1664.
- Water + Thiamin -> 4-Amino-5-hydroxymethyl-2-methylpyrimidine + 4-Methyl-5-(2-hydroxyethyl)-thiazole + proton in the cytosol. thiaminase (EC 3.5.99.2), encoded by Aliivibrio_sp._A24_bc68__testmultiplegenomes.RAST.CDS.2874.
- 4-Amino-5-hydroxymethyl-2-methylpyrimidine + ATP -> 4-Amino-2-methyl-5-phosphomethylpyrimidine + ADP + proton in the cytosol. hydroxymethylpyrimidine kinase (ATP) (EC 2.7.1.49), encoded by Aliivibrio_sp._A24_bc68__testmultiplegenomes.RAST.CDS.2870.
- 4-Methyl-5-(2-hydroxyethyl)-thiazole + ATP -> 4-Methyl-5-(2-phosphoethyl)-thiazole + ADP + proton in the cytosol. hydroxyethylthiazole kinase (EC 2.7.1.50), encoded by Aliivibrio_sp._A24_bc68__testmultiplegenomes.RAST.CDS.2875.

Genes: Aliivibrio_sp._A24_bc68__testmultiplegenomes.RAST.CDS.30, Aliivibrio_sp._A24_bc68__testmultiplegenomes.RAST.CDS.2875, Aliivibrio_sp._A24_bc68__testmultiplegenomes.RAST.CDS.2870, Aliivibrio_sp._A24_bc68__testmultiplegenomes.RAST.CDS.1664, Aliivibrio_sp._A24_bc68__testmultiplegenomes.RAST.CDS.2874, Aliivibrio_sp._A24_bc68__testmultiplegenomes.RAST.CDS.2138, Aliivibrio_sp._A24_bc68__testmultiplegenomes.RAST.CDS.29, Aliivibrio_sp._A24_bc68__testmultiplegenomes.RAST.CDS.2876

Subsystem: Thiamine metabolism